AGORA2 Rothia dentocariosa ATCC 17931: Glutamate metabolism
Organism: Rothia dentocariosa ATCC 17931
8 reactions and 8 genes.

1. glutamate racemase, EC 5.1.1.3
   D-Glutamate ⇌ L-glutamate  (cytosol)
   Genes: 762948.4.1705.peg

2. 4-aminobutyrate transaminase, EC 2.6.1.19
   4-Aminobutanoate + 2-Oxoglutarate ⇌ L-glutamate + Succinic semialdehyde  (cytosol)
   Genes: g.3274.peg.207

3. L-Alanine Transaminase, EC 2.6.1.2
   2-Oxoglutarate + L-alanine ⇌ L-glutamate + Pyruvate  (cytosol)
   Genes: 762948.4.198.peg

4. Glutamine Synthetase, EC 6.3.1.2
   ATP + L-glutamate + Ammonium → ADP + L-glutamine + H+ + phosphate  (cytosol)
   Genes: 762948.4.13_18.peg or 762948.4.1654_18.peg

5. glutaminase, EC 1.4.1.13, 1.4.7.1, 3.5.1.2, 3.5.1.38, 4.3.3.6, 6.3.4.2, 6.3.5.2, 6.3.5.4, 6.3.5.5
   L-glutamine + H2O → L-glutamate + Ammonium  (cytosol)
   Genes: 762948.4.2018.peg

6. glutamate dehydrogenase (NAD), EC 1.4.1.4
   L-glutamate + H2O + NAD+ → 2-Oxoglutarate + H+ + NADH + Ammonium  (cytosol)
   Genes: 762948.4.808_7.peg

7. 1-pyrroline-5-carboxylate dehydrogenase, EC 1.5.1.12
   1-Pyrroline-5-carboxylate + 2 H2O + NAD+ → L-glutamate + H+ + NADH  (cytosol)
   Genes: g.3274.peg.468

8. 1-pyrroline-5-carboxylate dehydrogenase, EC 1.5.1.12
   L-Glutamate 5-semialdehyde + H2O + NAD+ → L-glutamate + 2 H+ + NADH  (cytosol)
   Genes: g.3274.peg.468

Genes: g.3274.peg.207, 762948.4.198.peg, 762948.4.13_18.peg, 762948.4.1654_18.peg, 762948.4.808_7.peg, 762948.4.2018.peg, 762948.4.1705.peg, g.3274.peg.468